One subsystem of BiGGr 562_50520, a genome-scale metabolic model of Escherichia coli (genome 562.50520): 29 reactions and 25 genes.
The model file names no subsystems; reactions are grouped by the subsystem or pathway that their identifiers have in BiGG, VMH, KEGG or MetaCyc, so a group may be only a fragment of its pathway.

1. dihydroorotase, EC 3.5.2.3
   (S)-dihydroorotate + water ⇌ N-carbamoyl-L-aspartate(2-) + hydron  (cytosol)
   Genes: IGLLOCOK_00504
   Rhea 24296

2. orotidine-5'-phosphate decarboxylase, EC 4.1.1.23
   hydron + orotidine 5'-phosphate(3-) → carbon dioxide + uridine 5'-monophosphate(2-)  (cytosol)
   Genes: IGLLOCOK_00779
   Rhea 11596

3. GMP reductase, EC 1.7.1.7
   guanosine 5'-monophosphate(2-) + 2 hydron + NADPH(4-) → IMP(2-) + NADP(3-) + ammonium  (cytosol)
   Genes: IGLLOCOK_04279
   Rhea 17185

4. IMP cyclohydrolase, EC 2.1.2.3, 3.5.4.10
   water + IMP(2-) ⇌ 5-formamido-1-(5-phospho-D-ribosyl)imidazole-4-carboxamide(2-)  (cytosol)
   Genes: IGLLOCOK_03729
   Rhea 18445

5. phosphoribosylaminoimidazolecarboxamide formyltransferase, EC 2.1.2.3
   (6R)-10-formyltetrahydrofolate(2-) + 5-amino-1-(5-phospho-D-ribosyl)imidazole-4-carboxamide(2-) ⇌ 5-formamido-1-(5-phospho-D-ribosyl)imidazole-4-carboxamide(2-) + (6S)-5,6,7,8-tetrahydrofolate(2-)  (cytosol)
   Genes: IGLLOCOK_03729
   Rhea 22192

6. phosphoribosylglycinamide formyltransferase, EC 2.1.2.2
   (6R)-10-formyltetrahydrofolate(2-) + N(1)-(5-phospho-beta-D-ribosyl)glycinamide(1-) ⇌ N(2)-formyl-N(1)-(5-phospho-beta-D-ribosyl)glycinamide(2-) + hydron + (6S)-5,6,7,8-tetrahydrofolate(2-)  (cytosol)
   Genes: IGLLOCOK_02120
   Rhea 15053

7. phosphoribosylformylglycinamidine synthase, EC 6.3.5.3
   ATP(4-) + N(2)-formyl-N(1)-(5-phospho-beta-D-ribosyl)glycinamide(2-) + L-glutamine + water → ADP(3-) + 2-formamido-N(1)-(5-O-phosphonato-beta-D-ribosyl)acetamidine + L-glutamate(1-) + hydron + hydrogenphosphate  (cytosol)
   Genes: IGLLOCOK_02181
   Rhea 17129

8. phosphoribosylglycinamide synthase, EC 6.3.4.13
   ATP(4-) + glycine + 5-phospho-beta-D-ribosylaminium(1-) ⇌ ADP(3-) + N(1)-(5-phospho-beta-D-ribosyl)glycinamide(1-) + hydron + hydrogenphosphate  (cytosol)
   Genes: IGLLOCOK_03728
   Rhea 17453

9. GAR transformylase-T, EC 2.1.2, 2.1.2.-
   ATP(4-) + formate + N(1)-(5-phospho-beta-D-ribosyl)glycinamide(1-) → ADP(3-) + N(2)-formyl-N(1)-(5-phospho-beta-D-ribosyl)glycinamide(2-) + hydron + hydrogenphosphate  (cytosol)
   Genes: IGLLOCOK_01424
   Rhea 24829

10. Phosphoribosylaminoimidazole synthase
   ATP(4-) + 2-formamido-N(1)-(5-O-phosphonato-beta-D-ribosyl)acetamidine → 5-amino-1-(5-phospho-D-ribosyl)imidazole + ADP(3-) + 2 hydron + hydrogenphosphate  (cytosol)
   Genes: IGLLOCOK_02119

11. Phosphoribosylaminoimidazole carboxylase
   5-amino-1-(5-phospho-D-ribosyl)imidazole + ATP(4-) + hydrogencarbonate → 5-carboxylatoamino-1-(5-O-phosphonato-D-ribosyl)imidazole(3-) + ADP(3-) + hydron + hydrogenphosphate  (cytosol)
   Genes: IGLLOCOK_04697

12. phosphoribosylaminoimidazole carboxylase (mutase rxn), EC 5.4.99.18
   5-amino-1-(5-phosphonato-D-ribosyl)imidazole-4-carboxylate ⇌ 5-carboxylatoamino-1-(5-O-phosphonato-D-ribosyl)imidazole(3-)  (cytosol)
   Genes: IGLLOCOK_04698
   Rhea 13193

13. IMP dehydrogenase, EC 1.1.1.205
   water + IMP(2-) + NAD(1-) → hydron + NADH(2-) + 5'-xanthylate(2-)  (cytosol)
   Genes: IGLLOCOK_02129
   Rhea 11708

14. GMP synthase, EC 6.3.5.2
   ATP(4-) + L-glutamine + water + 5'-xanthylate(2-) → adenosine 5'-monophosphate(2-) + L-glutamate(1-) + guanosine 5'-monophosphate(2-) + 2 hydron + diphosphate(3-)  (cytosol)
   Genes: IGLLOCOK_02128
   Rhea 11680

15. adenylsuccinate lyase, EC 4.3.2.2
   N(6)-(1,2-dicarboxylatoethyl)-AMP(4-) ⇌ adenosine 5'-monophosphate(2-) + fumarate(2-)  (cytosol)
   Genes: IGLLOCOK_00639
   Rhea 16853

16. adenylosuccinate lyase, EC 4.3.2.2
   SAICAR(4-) ⇌ 5-amino-1-(5-phospho-D-ribosyl)imidazole-4-carboxamide(2-) + fumarate(2-)  (cytosol)
   Genes: IGLLOCOK_00639
   Rhea 23920

17. Fumarate dependent DHORD, EC 1.3.98.1
   (S)-dihydroorotate + fumarate(2-) → orotate + succinate(2-)  (cytosol)
   Rhea 30059

18. orotate phosphoribosyltransferase, EC 2.4.2.10
   orotidine 5'-phosphate(3-) + diphosphate(3-) ⇌ orotate + 5-O-phosphonato-alpha-D-ribofuranosyl diphosphate(5-)  (cytosol)
   Genes: IGLLOCOK_03328
   Rhea 10380

19. glutamine phosphoribosyldiphosphate amidotransferase, EC 2.4.2.14
   L-glutamine + water + 5-O-phosphonato-alpha-D-ribofuranosyl diphosphate(5-) → L-glutamate(1-) + diphosphate(3-) + 5-phospho-beta-D-ribosylaminium(1-)  (cytosol)
   Genes: IGLLOCOK_01953
   Rhea 14905

20. GMP synthase, EC 6.3.5.2
   ATP(4-) + ammonium + 5'-xanthylate(2-) → adenosine 5'-monophosphate(2-) + guanosine 5'-monophosphate(2-) + 2 hydron + diphosphate(3-)  (cytosol)
   Genes: IGLLOCOK_02128
   Rhea 18301

21. adenylosuccinate synthase, EC 6.3.4.4
   L-aspartate(1-) + GTP(4-) + IMP(2-) → N(6)-(1,2-dicarboxylatoethyl)-AMP(4-) + GDP(3-) + 2 hydron + hydrogenphosphate  (cytosol)
   Genes: IGLLOCOK_03908
   Rhea 15753

22. dihydroorotic acid (menaquinone-8)
   (S)-dihydroorotate + menaquinone-8 → menaquinol-8 + orotate  (cytosol)
   Genes: IGLLOCOK_00398
   Rhea 29199

23. dihydoorotic acid dehydrogenase (quinone8)
   (S)-dihydroorotate + ubiquinone-8 → orotate + ubiquinol-8  (cytosol)
   Genes: IGLLOCOK_00398
   Rhea 28687

24. CTP synthase (glutamine), EC 6.3.4.2
   ATP(4-) + L-glutamine + water + UTP(4-) → ADP(3-) + CTP(4-) + L-glutamate(1-) + 2 hydron + hydrogenphosphate  (cytosol)
   Genes: IGLLOCOK_02383
   Rhea 26426

25. aspartate carbamoyltransferase, EC 2.1.3.2
   L-aspartate(1-) + carbamoyl phosphate(2-) → N-carbamoyl-L-aspartate(2-) + hydron + hydrogenphosphate  (cytosol)
   Genes: (IGLLOCOK_03977 and IGLLOCOK_03978) or IGLLOCOK_03978
   Rhea 20013

26. phosphoribosylaminoimidazolesuccinocarboxamide synthase, EC 6.3.2.6
   5-amino-1-(5-phosphonato-D-ribosyl)imidazole-4-carboxylate + L-aspartate(1-) + ATP(4-) → SAICAR(4-) + ADP(3-) + hydron + hydrogenphosphate  (cytosol)
   Genes: IGLLOCOK_02095
   Rhea 22628

27. yUMP synthetase
   D-ribofuranose 5-phosphate(2-) + uracil ⇌ water + pseudouridine 5'-phosphate(2-)  (cytosol)
   Genes: IGLLOCOK_01807
   Rhea 18337

28. pseudouridine kinase
   ATP(4-) + pseudouridine → ADP(3-) + hydron + pseudouridine 5'-phosphate(2-)  (cytosol)
   Genes: IGLLOCOK_01808
   Rhea 22448

29. Purine Nucleoside Phorphoramidase
   N(epsilon)-(5'-guanylyl)-N(alpha)-acetyl-L-lysine methyl ester(1-) + water → guanosine 5'-monophosphate(2-) + N(alpha)-acetyl-L-lysine methyl ester(1+)  (cytosol)
   Genes: IGLLOCOK_00547
   Rhea 33395

Genes: IGLLOCOK_00504, IGLLOCOK_00779, IGLLOCOK_00398, IGLLOCOK_03328, IGLLOCOK_03729, IGLLOCOK_02129, IGLLOCOK_04698, IGLLOCOK_00639, IGLLOCOK_02383, IGLLOCOK_03908, IGLLOCOK_03977, IGLLOCOK_03978, IGLLOCOK_02128, IGLLOCOK_01424, IGLLOCOK_01953, IGLLOCOK_04279, IGLLOCOK_02120, IGLLOCOK_03728, IGLLOCOK_02181, IGLLOCOK_04697, IGLLOCOK_02095, IGLLOCOK_02119, IGLLOCOK_01807, IGLLOCOK_01808, IGLLOCOK_00547

Subsystem: Purine and Pyrimidine Biosynthesis